One subsystem of SRR9219826.asm1 (Gibbons-Lab/2021_microbiome_course_data), a genome-scale metabolic model of an organism or community that the file does not name: 4 reactions and 2 genes.
The model file names no subsystems; reactions are grouped by the subsystem or pathway that their identifiers have in BiGG, VMH, KEGG or MetaCyc, so a group may be only a fragment of its pathway.

1. Alpha-glucuronidase, de-branching xylan
   H2O + Xylan (4 backbone units, 1 glcur side chain) <=> D-Glucuronate + Xylotetraose  (cytosol)
   MetaNetX MNXR100232

2. Exo-xylosidase
   3 H2O + Xylotetraose <=> 4 D-Xylose  (cytosol)
   Genes: k141_32_34 or k141_32_38
   MetaNetX MNXR105258

3. Exo-xylosidase
   2 H2O + Xylotriose <=> 3 D-Xylose  (cytosol)
   Genes: k141_32_34 or k141_32_38
   MetaNetX MNXR105259

4. Exo-xylosidase
   H2O + Xylobiose <=> 2 D-Xylose  (cytosol)
   Genes: k141_32_34 or k141_32_38
   MetaNetX MNXR105260

Subsystem: Xylan Metabolism